sucrose degradation VII (sucrose 3-dehydrogenase) in Bifidobacterium adolescentis
Subsystem of protein (wtscott31/megasphaera-mjr8396c-gem), a genome-scale metabolic model of Bifidobacterium adolescentis. It holds 3 reactions and 1 gene.

1. ATP:D-fructose 6-phosphotransferase, EC 2.7.1.1, 2.7.1.2
   ATP + D-Fructose → H+ + ADP + D-fructose-6-phosphate  (cytosol)
   Genes: WP_011743321.1
   KEGG R00760; MetaNetX MNXR106668

2. ATP:D-fructose 6-phosphotransferase, EC 2.7.1.1, 2.7.1.2
   ATP + D-Fructose → H+ + ADP + 6-O-phosphonato-beta-D-fructofuranose  (cytosol)
   Genes: WP_011743321.1

3. ATP:D-fructose 6-phosphotransferase, EC 2.7.1.1, 2.7.1.2
   ATP + FRUCTOSE → H+ + ADP + 6-O-phosphonato-beta-D-fructofuranose  (cytosol)
   Genes: WP_011743321.1